# Cyanoamino acid metabolism - Synechocystis sp. PCC 6803 PCC-P
KEGG pathway syq00460
Organism: Synechocystis sp. PCC 6803 PCC-P (Prokaryotes > Bacteria > Cyanobacteriota > Synechocystis)
The steps and any description are KEGG's general ones. This genome's genes are matched to them by orthology.
Class: Metabolism > Metabolism of other amino acids

[Reactions]
  alpha-Aminopropiononitrile => Alanine. alpha-Aminopropiononitrile + 2 H2O <=> Alanine + Ammonia (R03542, EC 3.5.5.1). Catalysed by nitrilase: merR (SYNPCCP_2752).
  gamma-Amino-gamma-cyanobutanoate => Glutamate. gamma-Amino-gamma-cyanobutanoate + 2 H2O <=> Glutamate + Ammonia (R01887, EC 3.5.5.1). Catalysed by nitrilase: merR.
  L-Asparagine => L-Aspartate. L-Asparagine + H2O <=> L-Aspartate + Ammonia (R00485, EC 3.5.1.1). Catalysed by L-asparaginase: sll0585 (SYNPCCP_2660); L-asparaginase / beta-aspartyl-peptidase: sll0422 (SYNPCCP_1907).
  3-Cyano-L-alanine => gamma-Glutamyl-beta-cyanoalanine. 3-Cyano-L-alanine + L-Glutamate <=> gamma-Glutamyl-beta-cyanoalanine + H2O (R03970, EC 2.3.2.2). Catalysed by gamma-glutamyltranspeptidase / glutathione hydrolase: ggt (SYNPCCP_1694).
  3-Aminopropiononitrile => gamma-Glutamyl-beta-aminopropiononitrile. 3-Aminopropiononitrile + L-Glutamate <=> gamma-Glutamyl-beta-aminopropiononitrile + H2O (R03971, EC 2.3.2.2). Catalysed by gamma-glutamyltranspeptidase / glutathione hydrolase: ggt.
  Dhurrin => (S)-4-Hydroxymandelonitrile. Dhurrin + H2O <=> (S)-4-Hydroxymandelonitrile + beta-D-Glucose (R10035, EC 3.2.1.21). Catalysed by beta-glucosidase: bgl (SYNPCCP_1859).
  Glycine <=> L-Serine. 5,10-Methylenetetrahydrofolate + Glycine + H2O <=> Tetrahydrofolate + L-Serine (R00945, EC 2.1.2.1). Catalysed by glycine hydroxymethyltransferase: gylA (SYNPCCP_0549).
  Prunasin => Mandelonitrile. Prunasin + H2O <=> Mandelonitrile + D-Glucose (R02558, EC 3.2.1.21). Catalysed by beta-glucosidase: bgl.
  Amygdalin => Prunasin. Prunasin + D-Glucose <=> Amygdalin + H2O (R02985, EC 3.2.1.21). Catalysed by beta-glucosidase: bgl.
  Lotaustralin => (2R)-2-Hydroxy-2-methylbutanenitrile. Lotaustralin + H2O <=> (2R)-2-Hydroxy-2-methylbutanenitrile + beta-D-Glucose (R10039, EC 3.2.1.21). Catalysed by beta-glucosidase: bgl.
  Linamarin => Acetone cyanohydrin. Linamarin + H2O <=> Acetone cyanohydrin + beta-D-Glucose (R10040, EC 3.2.1.21). Catalysed by beta-glucosidase: bgl.
